Pathway: Biosynthesis of secondary metabolites - Microcystis panniformis (part 2 of 3)
KEGG pathway mpk01110
Organism: Microcystis panniformis (Prokaryotes > Bacteria > Cyanobacteriota > Microcystis)
Genes are placed on KEGG's reference pathway by orthology. The organism may not use every step.

Shikimate pathway, phosphoenolpyruvate + erythrose-4P => chorismate (module M00022, partly present)
6. Shikimate 3-phosphate <=> 5-O-(1-Carboxyvinyl)-3-phosphoshikimate. Phosphoenolpyruvate + Shikimate 3-phosphate <=> Orthophosphate + 5-O-(1-Carboxyvinyl)-3-phosphoshikimate (R03460, EC 2.5.1.19). Catalysed by 3-phosphoshikimate 1-carboxyvinyltransferase: VL20_4688.
7. 5-O-(1-Carboxyvinyl)-3-phosphoshikimate <=> Chorismate. 5-O-(1-Carboxyvinyl)-3-phosphoshikimate <=> Chorismate + Orthophosphate (R01714, EC 4.2.3.5). Catalysed by chorismate synthase: VL20_5394.

Tryptophan biosynthesis, chorismate => tryptophan (module M00023, partly present)
1. Chorismate <=> Anthranilate. Chorismate + Ammonia <=> Anthranilate + Pyruvate + H2O (R00985, EC 4.1.3.27). Catalysed by anthranilate synthase component I: VL20_3975; anthranilate synthase component II: VL20_3966. Alternatively: Chorismate + L-Glutamine <=> Anthranilate + Pyruvate + L-Glutamate (R00986, EC 4.1.3.27). Catalysed by anthranilate synthase component I: VL20_3975; anthranilate synthase component II: VL20_3966.
2. Anthranilate <=> N-(5-Phospho-D-ribosyl)anthranilate. N-(5-Phospho-D-ribosyl)anthranilate + Diphosphate <=> Anthranilate + 5-Phospho-alpha-D-ribose 1-diphosphate (R01073, EC 2.4.2.18). Catalysed by anthranilate phosphoribosyltransferase: VL20_1092.
3. N-(5-Phospho-D-ribosyl)anthranilate <=> 1-(2-Carboxyphenylamino)-1-deoxy-D-ribulose 5-phosphate (R03509, EC 5.3.1.24). Catalysed by phosphoribosylanthranilate isomerase: VL20_4223.
4. 1-(2-Carboxyphenylamino)-1-deoxy-D-ribulose 5-phosphate <=> Indoleglycerol phosphate. 1-(2-Carboxyphenylamino)-1-deoxy-D-ribulose 5-phosphate <=> Indoleglycerol phosphate + CO2 + H2O (R03508, EC 4.1.1.48). Catalysed by indole-3-glycerol phosphate synthase: VL20_2497.
5. Indoleglycerol phosphate <=> L-Tryptophan. L-Serine + Indoleglycerol phosphate <=> L-Tryptophan + D-Glyceraldehyde 3-phosphate + H2O (R02722, EC 4.2.1.20). Catalysed by tryptophan synthase alpha chain: VL20_5625.

Riboflavin biosynthesis, plants and bacteria, GTP => riboflavin/FMN/FAD (module M00125, partly present)
1. GTP <=> 2,5-Diamino-6-(5-phospho-D-ribosylamino)pyrimidin-4(3H)-one. GTP + 4 H2O <=> Formate + 2,5-Diamino-6-(5-phospho-D-ribosylamino)pyrimidin-4(3H)-one + 2 Orthophosphate (R00425, EC 3.5.4.25). Catalysed by 3,4-dihydroxy 2-butanone 4-phosphate synthase / GTP cyclohydrolase II: VL20_4030.
2. 2,5-Diamino-6-(5-phospho-D-ribosylamino)pyrimidin-4(3H)-one <=> 5-Amino-6-(5'-phosphoribosylamino)uracil. Reaction R03459. No gene is listed for this step.
3. 5-Amino-6-(5'-phosphoribosylamino)uracil <=> 5-Amino-6-(5'-phospho-D-ribitylamino)uracil. Reaction R03458. No gene is listed for this step.
4. 5-Amino-6-(5'-phospho-D-ribitylamino)uracil <=> 5-Amino-6-(1-D-ribitylamino)uracil. Reaction R07280. No gene is listed for this step.
5. New starting compound: D-Ribulose 5-phosphate <=> L-3,4-Dihydroxybutan-2-one 4-phosphate. D-Ribulose 5-phosphate <=> L-3,4-Dihydroxybutan-2-one 4-phosphate + Formate (R07281, EC 4.1.99.12). Catalysed by 3,4-dihydroxy 2-butanone 4-phosphate synthase / GTP cyclohydrolase II: VL20_4030.
6. 5-Amino-6-(1-D-ribitylamino)uracil + L-3,4-Dihydroxybutan-2-one 4-phosphate <=> 6,7-Dimethyl-8-(D-ribityl)lumazine. 5-Amino-6-(1-D-ribitylamino)uracil + L-3,4-Dihydroxybutan-2-one 4-phosphate <=> 6,7-Dimethyl-8-(D-ribityl)lumazine + 2 H2O + Orthophosphate (R04457, EC 2.5.1.78). Catalysed by 6,7-dimethyl-8-ribityllumazine synthase: VL20_2031.
7. 6,7-Dimethyl-8-(D-ribityl)lumazine <=> Riboflavin. 2 6,7-Dimethyl-8-(D-ribityl)lumazine <=> Riboflavin + 5-Amino-6-(1-D-ribitylamino)uracil (R00066, EC 2.5.1.9). Catalysed by riboflavin synthase: VL20_2974.
8. Riboflavin <=> FMN. ATP + Riboflavin <=> ADP + FMN (R00549, EC 2.7.1.26). Catalysed by riboflavin kinase / FMN adenylyltransferase: VL20_4889.
9. FMN <=> FAD. ATP + FMN <=> Diphosphate + FAD (R00161, EC 2.7.7.2). Catalysed by riboflavin kinase / FMN adenylyltransferase: VL20_4889.

Ornithine-ammonia cycle (module M00978, partly present)
1. Ammonia <=> L-Glutamine. ATP + L-Glutamate + Ammonia <=> ADP + Orthophosphate + L-Glutamine (R00253, EC 6.3.1.2). Catalysed by glutamine synthetase: VL20_130, VL20_4464.
2. L-Glutamine <=> Carbamoyl phosphate. 2 ATP + L-Glutamine + HCO3- + H2O <=> 2 ADP + Orthophosphate + L-Glutamate + Carbamoyl phosphate (R00575, EC 6.3.5.5). Catalysed by carbamoyl-phosphate synthase small subunit: VL20_5222.
3. Carbamoyl phosphate <=> L-Citrulline. Carbamoyl phosphate + L-Ornithine <=> Orthophosphate + L-Citrulline (R01398, EC 2.1.3.3). Catalysed by ornithine carbamoyltransferase: VL20_3279.
4. L-Citrulline <=> N-(L-Arginino)succinate. ATP + L-Citrulline + L-Aspartate <=> AMP + Diphosphate + N-(L-Arginino)succinate (R01954, EC 6.3.4.5). Catalysed by argininosuccinate synthase: VL20_6307.
5. N-(L-Arginino)succinate <=> L-Arginine. N-(L-Arginino)succinate <=> Fumarate + L-Arginine (R01086, EC 4.3.2.1). Catalysed by argininosuccinate lyase: VL20_4533.
6. L-Arginine <=> CO2 + Ammonia. L-Arginine + 2 H2O <=> L-Ornithine + CO2 + 2 Ammonia (R13308, EC 3.5.3.27). Catalysed by arginine dihydrolase / ornithine cyclodeaminase: VL20_2884.

Pantothenate biosynthesis, valine/L-aspartate => pantothenate (module M00119, partly present)
1. L-Valine <=> 3-Methyl-2-oxobutanoic acid. Reaction R01214 (VL20_5615), as in step 5 of module M00019.
2. 3-Methyl-2-oxobutanoic acid <=> 2-Dehydropantoate. 5,10-Methylenetetrahydrofolate + 3-Methyl-2-oxobutanoic acid + H2O <=> Tetrahydrofolate + 2-Dehydropantoate (R01226, EC 2.1.2.11). Catalysed by 3-methyl-2-oxobutanoate hydroxymethyltransferase: VL20_409.
3. 2-Dehydropantoate <=> (R)-Pantoate. Reaction R02472. No gene is listed for this step.
4. New starting compound: L-Aspartate <=> beta-Alanine. L-Aspartate <=> beta-Alanine + CO2 (R00489, EC 4.1.1.11, 4.1.1.15). Catalysed by aspartate 1-decarboxylase: VL20_5467; glutamate decarboxylase: VL20_3662.
5. (R)-Pantoate + beta-Alanine <=> Pantothenate. ATP + (R)-Pantoate + beta-Alanine <=> AMP + Diphosphate + Pantothenate (R02473, EC 6.3.2.1). Catalysed by pantoate ligase / CMP/dCMP kinase: VL20_6398.

Trehalose biosynthesis, D-glucose-1P => trehalose (module M00565, partly present)
1. D-Glucose 1-phosphate <=> ADP-glucose. ATP + D-Glucose 1-phosphate <=> Diphosphate + ADP-glucose (R00948, EC 2.7.7.27). Catalysed by glucose-1-phosphate adenylyltransferase: VL20_5184.
2. ADP-glucose <=> Amylose. ADP-glucose + Amylose <=> ADP + Amylose (R02421, EC 2.4.1.21). Catalysed by starch synthase: VL20_1386, VL20_5983.
3. Amylose <=> Starch (R02110, EC 2.4.1.18). Catalysed by 1,4-alpha-glucan branching enzyme: VL20_3270.
4. Starch <=> Maltodextrin. Starch + n H2O <=> (n+1) Maltodextrin (R11261, EC 3.2.1.68). Catalysed by isoamylase: VL20_4491, VL20_5723.
5. Maltodextrin <=> 1-alpha-D-[(1->4)-alpha-D-Glucosyl](n-1)-alpha-D-glucopyranoside. Reaction R01824. No gene is listed for this step.
6. 1-alpha-D-[(1->4)-alpha-D-Glucosyl](n-1)-alpha-D-glucopyranoside <=> alpha,alpha-Trehalose. Reaction R11256. No gene is listed for this step.

Phenylalanine biosynthesis, chorismate => phenylpyruvate => phenylalanine (module M00024, partly present)
1. Chorismate <=> Prephenate (R01715, EC 5.4.99.5). Catalysed by chorismate mutase: VL20_4468.
2. Prephenate <=> Phenylpyruvate. Prephenate <=> Phenylpyruvate + H2O + CO2 (R01373, EC 4.2.1.51). Catalysed by prephenate dehydratase: VL20_3556.
3. Phenylpyruvate <=> L-Phenylalanine. L-Phenylalanine + 2-Oxoglutarate <=> Phenylpyruvate + L-Glutamate (R00694, EC 2.6.1.1, 2.6.1.9). Catalysed by aspartate aminotransferase: VL20_3135; histidinol-phosphate aminotransferase: VL20_5198.

Further reactions
* trans,trans-Farnesyl diphosphate <=> Presqualene diphosphate. 2 trans,trans-Farnesyl diphosphate <=> Diphosphate + Presqualene diphosphate (R00702, EC 2.5.1.21). Catalysed by farnesyl-diphosphate farnesyltransferase: VL20_3202.
* Presqualene diphosphate <=> Squalene. Presqualene diphosphate + NADPH + H+ <=> Diphosphate + Squalene + NADP+ (R02872, EC 2.5.1.21). Catalysed by farnesyl-diphosphate farnesyltransferase: VL20_3202.
* Acetyl-CoA <=> Acetoacetyl-CoA. 2 Acetyl-CoA <=> CoA + Acetoacetyl-CoA (R00238, EC 2.3.1.9). Catalysed by acetyl-CoA C-acetyltransferase: VL20_2952.
* trans-Anhydromevalonate 5-phosphate <=> Isopentenyl phosphate. trans-Anhydromevalonate 5-phosphate <=> Isopentenyl phosphate + CO2 (R12895, EC 4.1.1.126). Catalysed by flavin prenyltransferase: VL20_3444.
* (5S,6S)-6-Amino-5-hydroxycyclohexa-1,3-diene-1-carboxylate <=> (1R,6S)-6-Amino-5-oxocyclohex-2-ene-1-carboxylate (R09707, EC 5.3.3.17). Catalysed by trans-2,3-dihydro-3-hydroxyanthranilate isomerase: VL20_1880.
* D-Ribulose 1,5-bisphosphate <=> 2-Phosphoglycolate + 3-Phospho-D-glycerate. D-Ribulose 1,5-bisphosphate + Oxygen <=> 3-Phospho-D-glycerate + 2-Phosphoglycolate (R03140, EC 4.1.1.39). Catalysed by ribulose-bisphosphate carboxylase large chain: VL20_3428; ribulose-bisphosphate carboxylase small chain: VL20_3426.
* 2-Phosphoglycolate <=> Glycolate. 2-Phosphoglycolate + H2O <=> Glycolate + Orthophosphate (R01334, EC 3.1.3.18). Catalysed by phosphoglycolate phosphatase: VL20_2288, VL20_5849.
* Glycolate + Oxygen <=> Glyoxylate + Hydrogen peroxide (R00475, EC 1.1.3.15). Catalysed by glycolate dehydrogenase FAD-linked subunit: VL20_1580; glycolate dehydrogenase FAD-binding subunit: VL20_2541; glycolate dehydrogenase iron-sulfur subunit: VL20_2540.
* D-Glycerate <=> 3-Phospho-D-glycerate. ATP + D-Glycerate <=> ADP + 3-Phospho-D-glycerate (R01514, EC 2.7.1.31). Catalysed by D-glycerate 3-kinase: VL20_5819.
* Glycine <=> Ammonia. Glycine + Tetrahydrofolate + NAD+ <=> 5,10-Methylenetetrahydrofolate + Ammonia + CO2 + NADH + H+ (R01221, EC 1.4.1.27). Catalysed by glycine cleavage system P protein (glycine dehydrogenase): VL20_5605; dihydrolipoyl dehydrogenase: VL20_5845; glycine cleavage system T protein (aminomethyltransferase): VL20_658; glycine cleavage system H protein: VL20_786.
* Chorismate <=> 4-Hydroxybenzoate. 4-Hydroxybenzoate + Pyruvate <=> Chorismate (R01302, EC 4.1.3.40). Catalysed by chorismate lyase: VL20_1079.
* 4-Hydroxybenzoate + all-trans-Polyprenyl diphosphate <=> 4-Hydroxy-3-polyprenylbenzoate. all-trans-Polyprenyl diphosphate + 4-Hydroxybenzoate <=> 4-Hydroxy-3-polyprenylbenzoate + Diphosphate (R05000, EC 2.5.1.39). Catalysed by 4-hydroxybenzoate polyprenyltransferase: VL20_1143.
* 4-Hydroxy-3-polyprenylbenzoate <=> 2-Polyprenylphenol. 2-Polyprenylphenol + CO2 <=> 4-Hydroxy-3-polyprenylbenzoate (R04985, EC 4.1.1.98). Catalysed by 4-hydroxy-3-polyprenylbenzoate decarboxylase: VL20_3307; flavin prenyltransferase: VL20_3444.
* 2-Polyprenyl-6-methoxyphenol <=> 2-Methoxy-6-all-trans-polyprenyl-1,4-benzoquinol. 2-Polyprenyl-6-methoxyphenol + Oxygen <=> 2-Methoxy-6-all-trans-polyprenyl-1,4-benzoquinol + H2O (R12658, EC 1.14.13.-). Catalysed by 2-octaprenyl-6-methoxyphenol hydroxylase: VL20_4037.
* D-Fructose 6-phosphate <=> D-Mannose 6-phosphate. D-Mannose 6-phosphate <=> D-Fructose 6-phosphate (R00772, EC 5.3.1.8). Catalysed by mannose-6-phosphate isomerase: VL20_3563, VL20_4820.
* D-Mannose 6-phosphate <=> D-Mannose 1-phosphate (R01818, EC 5.4.2.8). Catalysed by mannose-1-phosphate guanylyltransferase / phosphomannomutase: VL20_2890.
* D-Mannose 1-phosphate <=> GDP-mannose. GTP + D-Mannose 1-phosphate <=> Diphosphate + GDP-mannose (R00885, EC 2.7.7.13). Catalysed by mannose-1-phosphate guanylyltransferase: VL20_2516; mannose-1-phosphate guanylyltransferase: VL20_4459; mannose-1-phosphate guanylyltransferase / phosphomannomutase: VL20_2890.
* Isopenicillin N <=> Penicillin N (R04147, EC 5.1.1.17). Catalysed by isopenicillin-N epimerase: VL20_1539.
* Uroporphyrinogen III <=> Precorrin 2. 2 S-Adenosyl-L-methionine + Uroporphyrinogen III <=> 2 S-Adenosyl-L-homocysteine + Precorrin 2 (R03194, EC 2.1.1.107). Catalysed by uroporphyrin-III C-methyltransferase: VL20_3381; uroporphyrinogen III methyltransferase / synthase: VL20_414.
* Anthraniloyl-CoA <=> 2-Methylquinolin-4-ol. Anthraniloyl-CoA + 2 Malonyl-CoA <=> 2-Methylquinolin-4-ol + 3 CO2 + 3 CoA (R12049, EC 2.3.1.-). Catalysed by acyl carrier protein: VL20_4108.
* Indoleglycerol phosphate <=> Indole. Indoleglycerol phosphate <=> Indole + D-Glyceraldehyde 3-phosphate (R02340, EC 4.2.1.20). Catalysed by tryptophan synthase alpha chain: VL20_5625.
* L-Methionine <=> S-Adenosyl-L-methionine. Orthophosphate + Diphosphate + S-Adenosyl-L-methionine <=> ATP + L-Methionine + H2O (R00177, EC 2.5.1.6). Catalysed by S-adenosylmethionine synthetase: VL20_6010.
* Prephenate <=> 3-[(4R)-4-Hydroxycyclohexa-1,5-dien-1-yl]-2-oxopropanoate. Prephenate <=> 3-[(4R)-4-Hydroxycyclohexa-1,5-dien-1-yl]-2-oxopropanoate + CO2 (R10934, EC 4.1.1.100). Catalysed by prephenate decarboxylase: VL20_295.
* 3-[(4R)-4-Hydroxycyclohexa-1,5-dien-1-yl]-2-oxopropanoate <=> 3-[(1E,4R)-4-Hydroxycyclohex-2-en-1-ylidene]-2-oxopropanoate (R11065, EC 5.3.3.19). Catalysed by 3-[(4R)-4-hydroxycyclohexa-1,5-dien-1-yl]-2-oxopropanoate isomerase: VL20_296.
* Acetyl-CoA + Oxaloacetate <=> Citrate. Citrate + CoA <=> Acetyl-CoA + H2O + Oxaloacetate (R00351, EC 2.3.3.5). Catalysed by 2-methylcitrate synthase: VL20_1298.
* Citrate <=> cis-Aconitate. Citrate <=> cis-Aconitate + H2O (R01325, EC 4.2.1.3). Catalysed by aconitate hydratase 2 / 2-methylisocitrate dehydratase: VL20_2284.
* cis-Aconitate <=> Isocitrate. Isocitrate <=> cis-Aconitate + H2O (R01900, EC 4.2.1.3). Catalysed by aconitate hydratase 2 / 2-methylisocitrate dehydratase: VL20_2284.
* L-Arogenate <=> L-Tyrosine. L-Arogenate + NADP+ <=> L-Tyrosine + CO2 + NADPH + H+ (R00733, EC 1.3.1.78). Catalysed by arogenate dehydrogenase (NADP+): VL20_422.
* L-Arogenate <=> L-Phenylalanine. L-Arogenate <=> L-Phenylalanine + H2O + CO2 (R00691, EC 4.2.1.51). Catalysed by prephenate dehydratase: VL20_3556.
* 2-Methyl-6-solanyl-1,4-benzoquinol <=> Plastoquinol-9. S-Adenosyl-L-methionine + 2-Methyl-6-solanyl-1,4-benzoquinol <=> S-Adenosyl-L-homocysteine + Plastoquinol-9 (R10709, EC 2.1.1.295). Catalysed by MPBQ/MSBQ methyltransferase: VL20_1779, VL20_6363.
* L-Histidine => Hercynine. L-Histidine + 3 S-Adenosyl-L-methionine + H+ <=> Hercynine + 3 S-Adenosyl-L-homocysteine (R01169, EC 2.1.1.44). Catalysed by L-histidine Nalpha-methyltransferase: VL20_3603.
* trans,trans-Farnesyl diphosphate <=> di-trans,poly-cis-Undecaprenyl diphosphate. trans,trans-Farnesyl diphosphate + 8 Isopentenyl diphosphate <=> di-trans,poly-cis-Undecaprenyl diphosphate + 8 Diphosphate (R06447, EC 2.5.1.31). Catalysed by undecaprenyl diphosphate synthase: VL20_4372.
* Acyl-carrier protein + Malonyl-CoA <=> Malonyl-[acyl-carrier protein]. Malonyl-CoA + Acyl-carrier protein <=> CoA + Malonyl-[acyl-carrier protein] (R01626, EC 2.3.1.39). Catalysed by [acyl-carrier-protein] S-malonyltransferase: VL20_4519.
* Acetyl-CoA <=> Malonyl-CoA. ATP + Acetyl-CoA + HCO3- <=> ADP + Orthophosphate + Malonyl-CoA (R00742, EC 6.4.1.2). Catalysed by acetyl-CoA carboxylase, biotin carboxylase subunit: VL20_5781; acetyl-CoA carboxylase carboxyl transferase subunit alpha: VL20_216; acetyl-CoA carboxylase carboxyl transferase subunit beta: VL20_949; acetyl-CoA carboxylase biotin carboxyl carrier protein: VL20_271.
* Acetaldehyde <=> Acetate. Acetaldehyde + NAD+ + H2O <=> Acetate + NADH + H+ (R00710, EC 1.2.1.3). Catalysed by aldehyde dehydrogenase (NAD+): VL20_6276.
* Acetate <=> Acetyl-CoA. ATP + Acetate + CoA <=> AMP + Diphosphate + Acetyl-CoA (R00235, EC 6.2.1.1). Catalysed by acetyl-CoA synthetase: VL20_689.
* cis-beta-D-Glucosyl-2-hydroxycinnamate <=> cis-2-Hydroxycinnamate. cis-beta-D-Glucosyl-2-hydroxycinnamate + H2O <=> cis-2-Hydroxycinnamate + D-Glucose (R04998, EC 3.2.1.21). Catalysed by beta-glucosidase: VL20_24.
* Malonyl-CoA <=> 3-Hydroxyhexadeca-4,6,8,10,12,14-hexaenoyl-[acp]. 8 Malonyl-CoA + 7 NADPH + 7 H+ + Acyl-carrier protein <=> 3-Hydroxyhexadeca-4,6,8,10,12,14-hexaenoyl-[acp] + 8 CoA + 8 CO2 + 6 H2O + 7 NADP+ (R11435). Catalysed by enediyne polyketide synthase: VL20_1920.
* 3-Hydroxyhexadeca-4,6,8,10,12,14-hexaenoyl-[acp] <=> 1,3,5,7,9,11,13-Pentadecaheptaene. 3-Hydroxyhexadeca-4,6,8,10,12,14-hexaenoyl-[acp] <=> 1,3,5,7,9,11,13-Pentadecaheptaene + CO2 + Acyl-carrier protein (R11436). Catalysed by enediyne core biosynthesis thioesterase: VL20_1927.
* Malonyl-CoA <=> Dodecanoyl-[acyl-carrier protein]. Malonyl-CoA + Acetyl-CoA <=> Dodecanoyl-[acyl-carrier protein] (R11671). Catalysed by 3-oxoacyl-[acyl-carrier protein] reductase: VL20_3157; enoyl-[acyl-carrier protein] reductase I: VL20_6259; [acyl-carrier-protein] S-malonyltransferase: VL20_4519.
* L-Aspartate <=> Oxaloacetate. L-Aspartate + 2-Oxoglutarate <=> Oxaloacetate + L-Glutamate (R00355, EC 2.6.1.1). Catalysed by aspartate aminotransferase: VL20_3135.
* Oxaloacetate <=> Phosphoenolpyruvate. ATP + Oxaloacetate <=> ADP + Phosphoenolpyruvate + CO2 (R00341, EC 4.1.1.49). Catalysed by phosphoenolpyruvate carboxykinase (ATP): VL20_1374.
* 2,3-Bis-(O-geranylgeranyl)-sn-glycerol 1-phosphate <=> 2,3-Bis-(O-phytanyl)-sn-glycerol 1-phosphate. 2,3-Bis-(O-phytanyl)-sn-glycerol 1-phosphate + 8 NAD+ <=> 2,3-Bis-(O-geranylgeranyl)-sn-glycerol 1-phosphate + 8 NADH + 8 H+ (R10325, EC 1.3.1.101). Catalysed by digeranylgeranylglycerophospholipid reductase: VL20_5387.
* 2,3-Bis-(O-geranylgeranyl)-sn-glycerol 1-phosphate <=> 2,3-Bis-(O-phytanyl)-sn-glycerol 1-phosphate. 2,3-Bis-(O-phytanyl)-sn-glycerol 1-phosphate + 8 NADP+ <=> 2,3-Bis-(O-geranylgeranyl)-sn-glycerol 1-phosphate + 8 NADPH + 8 H+ (R10326, EC 1.3.1.101). Catalysed by digeranylgeranylglycerophospholipid reductase: VL20_5387.
* 2,3-Bis-(O-geranylgeranyl)-sn-glycerol 1-phosphate <=> 2,3-Bis-(O-phytanyl)-sn-glycerol 1-phosphate. 2,3-Bis-(O-phytanyl)-sn-glycerol 1-phosphate + Acceptor <=> 2,3-Bis-(O-geranylgeranyl)-sn-glycerol 1-phosphate + Reduced acceptor (R10331, EC 1.3.7.11). Catalysed by digeranylgeranylglycerophospholipid reductase: VL20_5387.
* Pyruvate <=> Phosphoenolpyruvate. ATP + Pyruvate + H2O <=> AMP + Phosphoenolpyruvate + Orthophosphate (R00199, EC 2.7.9.2). Catalysed by pyruvate, water dikinase: VL20_3104, VL20_520.
* Pyruvate <=> Phosphoenolpyruvate. ATP + Pyruvate <=> ADP + Phosphoenolpyruvate (R00200, EC 2.7.1.40). Catalysed by pyruvate kinase: VL20_1230, VL20_407, VL20_5177.
* Pyruvate <=> Acetyl-CoA. Pyruvate + CoA + NAD+ <=> Acetyl-CoA + CO2 + NADH + H+ (R00209, EC 1.2.1.104). Catalysed by pyruvate dehydrogenase E1 component subunit alpha: VL20_2564; pyruvate dehydrogenase E1 component subunit beta: VL20_1263; dihydrolipoyl dehydrogenase: VL20_5845; pyruvate dehydrogenase E2 component (dihydrolipoyllysine-residue acetyltransferase): VL20_732.
* Pyruvate <=> Acetyl-CoA. 2 Reduced ferredoxin + Acetyl-CoA + CO2 + 2 H+ <=> 2 Oxidized ferredoxin + Pyruvate + CoA (R01196, EC 1.2.7.1). Catalysed by pyruvate-ferredoxin/flavodoxin oxidoreductase: VL20_5510.
* 4-Coumarate <=> 4-Hydroxystyrene. 4-Coumarate <=> 4-Hydroxystyrene + CO2 (R02952, EC 4.1.1.102). Catalysed by flavin prenyltransferase: VL20_3444.
* L-Tyrosine <=> 3-(4-Hydroxyphenyl)pyruvate. L-Tyrosine + 2-Oxoglutarate <=> 3-(4-Hydroxyphenyl)pyruvate + L-Glutamate (R00734, EC 2.6.1.1, 2.6.1.9). Catalysed by aspartate aminotransferase: VL20_3135; histidinol-phosphate aminotransferase: VL20_5198.
* Geranylgeranyl diphosphate <=> Phytyl diphosphate. Geranylgeranyl diphosphate + 3 H+ + 3 NADPH <=> Phytyl diphosphate + 3 NADP+ (R02063, EC 1.3.1.83). Catalysed by geranylgeranyl diphosphate/geranylgeranyl-bacteriochlorophyllide a reductase: VL20_2943.
* Geranylgeranyl diphosphate <=> all-trans-Nonaprenyl diphosphate. Geranylgeranyl diphosphate + 5 Isopentenyl diphosphate <=> all-trans-Nonaprenyl diphosphate + 5 Diphosphate (R09251, EC 2.5.1.85). Catalysed by all-trans-nonaprenyl-diphosphate synthase: VL20_2046.
* Dimethylallyl diphosphate <=> 1-Hydroxy-2-methyl-2-butenyl 4-diphosphate. Dimethylallyl diphosphate + 2 Oxidized ferredoxin + H2O <=> 1-Hydroxy-2-methyl-2-butenyl 4-diphosphate + 2 Reduced ferredoxin + 2 H+ (R08210, EC 1.17.7.4). Catalysed by 4-hydroxy-3-methylbut-2-en-1-yl diphosphate reductase: VL20_4605.
* 2-Oxoglutarate <=> Succinyl-CoA. 2-Oxoglutarate + CoA + NAD+ <=> Succinyl-CoA + CO2 + NADH + H+ (R08549, EC 1.2.1.105). Catalysed by dihydrolipoyl dehydrogenase: VL20_5845.
* L-Glutamate <=> L-Glutamyl 5-phosphate. ATP + L-Glutamate <=> ADP + L-Glutamyl 5-phosphate (R00239, EC 2.7.2.11). Catalysed by glutamate 5-kinase: VL20_5008.
* L-Glutamate <=> N-Acetyl-L-glutamate. Acetyl-CoA + L-Glutamate <=> CoA + N-Acetyl-L-glutamate (R00259, EC 2.3.1.1). Catalysed by glutamate N-acetyltransferase / amino-acid N-acetyltransferase: VL20_1502.
* N-Acetyl-L-glutamate <=> N-Acetyl-L-glutamate 5-phosphate. ATP + N-Acetyl-L-glutamate <=> ADP + N-Acetyl-L-glutamate 5-phosphate (R02649, EC 2.7.2.8). Catalysed by acetylglutamate kinase: VL20_4022.
* Uroporphyrinogen I <=> Coproporphyrinogen I. Uroporphyrinogen I <=> Coproporphyrinogen I + 4 CO2 (R04972, EC 4.1.1.37). Catalysed by uroporphyrinogen decarboxylase: VL20_5390.
* Protoporphyrin <=> Magnesium protoporphyrin. ATP + Protoporphyrin + Magnesium cation + H2O <=> ADP + Orthophosphate + Magnesium protoporphyrin + 2 H+ (R03877, EC 6.6.1.1). Catalysed by magnesium chelatase subunit H: VL20_3337; magnesium chelatase subunit D: VL20_6040; magnesium chelatase subunit I: VL20_3547.
* Magnesium protoporphyrin <=> Magnesium protoporphyrin monomethyl ester. S-Adenosyl-L-methionine + Magnesium protoporphyrin <=> S-Adenosyl-L-homocysteine + Magnesium protoporphyrin monomethyl ester (R04237, EC 2.1.1.11). Catalysed by magnesium-protoporphyrin O-methyltransferase: VL20_408.
* Magnesium protoporphyrin monomethyl ester <=> 13(1)-Hydroxy-magnesium-protoporphyrin IX 13-monomethyl ester. Magnesium protoporphyrin monomethyl ester + NADPH + H+ + Oxygen <=> 13(1)-Hydroxy-magnesium-protoporphyrin IX 13-monomethyl ester + NADP+ + H2O (R06265, EC 1.14.13.81). Catalysed by magnesium-protoporphyrin IX monomethyl ester (oxidative) cyclase: VL20_3790, VL20_5937.
* 13(1)-Hydroxy-magnesium-protoporphyrin IX 13-monomethyl ester <=> 13(1)-Oxo-magnesium-protoporphyrin IX 13-monomethyl ester. 13(1)-Hydroxy-magnesium-protoporphyrin IX 13-monomethyl ester + NADPH + H+ + Oxygen <=> 13(1)-Oxo-magnesium-protoporphyrin IX 13-monomethyl ester + NADP+ + 2 H2O (R06266, EC 1.14.13.81). Catalysed by magnesium-protoporphyrin IX monomethyl ester (oxidative) cyclase: VL20_3790, VL20_5937.
* 13(1)-Oxo-magnesium-protoporphyrin IX 13-monomethyl ester <=> Divinylprotochlorophyllide. 13(1)-Oxo-magnesium-protoporphyrin IX 13-monomethyl ester + NADPH + H+ + Oxygen <=> Divinylprotochlorophyllide + NADP+ + 2 H2O (R06267, EC 1.14.13.81). Catalysed by magnesium-protoporphyrin IX monomethyl ester (oxidative) cyclase: VL20_3790, VL20_5937.
* Biliverdin <=> (3Z)-Phycocyanobilin. Biliverdin + 4 Reduced ferredoxin <=> (3Z)-Phycocyanobilin + 4 Oxidized ferredoxin (R05817, EC 1.3.7.5). Catalysed by phycocyanobilin:ferredoxin oxidoreductase: VL20_1154.
* Heme <=> Heme O. Heme + H2O + trans,trans-Farnesyl diphosphate <=> Heme O + Diphosphate (R07411, EC 2.5.1.141). Catalysed by heme o synthase: VL20_3860.
* Heme O <=> Heme A. Heme O + H2O + 2 Acceptor <=> Heme A + 2 Reduced acceptor (R07412, EC 1.17.99.9). Catalysed by heme a synthase: VL20_3861.
* Heme <=> Biliverdin. Heme + 6 Reduced ferredoxin + 3 Oxygen + 6 H+ <=> Biliverdin + Fe2+ + CO + 6 Oxidized ferredoxin + 3 H2O (R11579, EC 1.14.15.20). Catalysed by heme oxygenase (biliverdin-producing, ferredoxin): VL20_4109.
* 3-Phospho-D-glycerate <=> 3-Phospho-D-glyceroyl phosphate. ATP + 3-Phospho-D-glycerate <=> ADP + 3-Phospho-D-glyceroyl phosphate (R01512, EC 2.7.2.3). Catalysed by phosphoglycerate kinase: VL20_2588.
* 3-Phospho-D-glycerate <=> 3-Phosphonooxypyruvate. 3-Phospho-D-glycerate + NAD+ <=> 3-Phosphonooxypyruvate + NADH + H+ (R01513, EC 1.1.1.95). Catalysed by D-3-phosphoglycerate dehydrogenase / 2-oxoglutarate reductase: VL20_5860.
* L-Serine <=> Pyruvate. L-Serine <=> Pyruvate + Ammonia (R00220, EC 4.3.1.19). Catalysed by threonine dehydratase: VL20_5328.
* L-Homocysteine <=> L-Methionine. 5-Methyltetrahydrofolate + L-Homocysteine <=> Tetrahydrofolate + L-Methionine (R00946, EC 2.1.1.13). Catalysed by 5-methyltetrahydrofolate--homocysteine methyltransferase: VL20_5030.
* 2-(2'-Methylthio)ethylmalic acid <=> 3-(2'-Methylthio)ethylmalic acid (R08620, EC 4.2.1.170). Catalysed by 3-isopropylmalate/(R)-2-methylmalate dehydratase large subunit: VL20_1518.
* 2-Oxo-5-methylthiopentanoic acid <=> Homomethionine. 2-Oxo-5-methylthiopentanoic acid + L-Amino acid <=> Homomethionine + 2-Oxo acid (R08622, EC 2.6.1.-). Catalysed by branched-chain amino acid aminotransferase: VL20_5615.
